AGORA2 Escherichia coli P0302293 7: Ascorbate and aldarate metabolism
Organism: Escherichia coli P0302293 7
6 reactions and 4 genes.

- L-ascorbate-6-phosphate + H2O => 3-keto-L-gulonate-6-phosphate + H+ in the cytosol. L-ascorbate 6-phosphate lactonase (EC 3.1.1.-), encoded by ECP03022937_RS23325.
- D-Galactarate => 5-Dehydro-4-deoxy-D-glucarate + H2O in the cytosol. galactarate dehydratase (EC 4.2.1.42), encoded by ECP03022937_RS17835.
- 5-Dehydro-4-deoxy-D-glucarate => 2-Hydroxy-3-oxopropanoate + Pyruvate in the cytosol. 5-dehydro-4-deoxyglucarate aldolase (EC 4.1.2.20), encoded by ECP03022937_RS17825.
- 2-Hydroxy-3-oxopropanoate + Pyruvate <=> 2-Dehydro-3-deoxy-D-glucarate in the cytosol. 2-dehydro-3-deoxyglucarate aldolase (EC 4.1.2.20), encoded by ECP03022937_RS17825.
- D-glucarate(2-) => 5-Dehydro-4-deoxy-D-glucarate + H2O in the cytosol. glucarate dehydratase (EC 4.2.1.40), encoded by ECP03022937_RS15670.
- D-glucarate(2-) => 2-Dehydro-3-deoxy-D-glucarate + H2O in the cytosol. D-glucarate hydro-lyase (EC 4.2.1.40), encoded by ECP03022937_RS15670.